One subsystem of AGORA2 Enterococcus faecalis B1005, a genome-scale metabolic model of Enterococcus faecalis B1005, version 2.01: 155 reactions and 21 genes.

1. 14-methyl-hexa-decanoyl-ACP[acyl-carrier-protein] transferase, EC 2.3.1.180
   14-methyl-hexa-decanoyl-ACP + CoA <-> acyl carrier protein + fa12coa,Anteiso-C17:0 CoA Anteisoheptadecanoyl-CoA  (cytosol)
   Genes: SMW_RS17205

2. 2-methylbutanoyl-CoA[acyl-carrier-protein] transferase, EC 2.3.1.180
   2-methylbutanoyl-CoA(4-) + acyl carrier protein <-> 2-methylbutanoyl-ACP,2-methylbutyryl-ACP + CoA  (cytosol)
   Genes: SMW_RS17205

3. 12-methyl-tetra-decanoyl-ACP[acyl-carrier-protein] transferase, EC 2.3.1.180
   12-methyl-tetra-decanoyl-ACP + CoA <-> acyl carrier protein + fa4coa,Anteiso-C15:0 CoA Anteisopentadecanoyl-CoA  (cytosol)
   Genes: SMW_RS17205

4. 2-methylpropionyl-CoA[acyl-carrier-protein] transferase, EC 2.3.1.180
   acyl carrier protein + isobutyryl-CoA(4-) <-> 2-methylpropionyl-ACP,isobutyryl-ACP + CoA  (cytosol)
   Genes: SMW_RS17205

5. 14-methyl-pentadecanoyl-ACP[acyl-carrier-protein] transferase, EC 2.3.1.180
   14-methyl-pentadecanoyl-ACP + CoA <-> acyl carrier protein + fa6coa,Iso-C16:0 CoA Isohexadecanoyl-CoA  (cytosol)
   Genes: SMW_RS17205

6. 15-methyl-hexa-decanoyl-ACP[acyl-carrier-protein] transferase, EC 2.3.1.180
   15-methyl-hexa-decanoyl-ACP + CoA <-> acyl carrier protein + fa11coa, Iso-C17:0 CoA Isoheptadecanoyl-CoA  (cytosol)
   Genes: SMW_RS17205

7. 13-methyl-tetra-decanoyl-ACP[acyl-carrier-protein] transferase, EC 2.3.1.180
   13-methyl-tetra-decanoyl-ACP + CoA <-> acyl carrier protein + fa3coa,Iso-C15:0 CoA Isopentadecanoyl-CoA  (cytosol)
   Genes: SMW_RS17205

8. 12-methyl-tridecanoyl-ACP[acyl-carrier-protein] transferase, EC 2.3.1.180
   12-methyl-tridecanoyl-ACP + CoA <-> acyl carrier protein + fa1coa,Iso-C14:0 CoA Isotetradecanoyl-CoA  (cytosol)
   Genes: SMW_RS17205

9. 3-methylbutanoyl-CoA[acyl-carrier-protein] transferase, EC 2.3.1.180
   acyl carrier protein + Isovaleryl-CoA <-> 3-methylbutanoyl-ACP,isovaleryl-ACP + CoA  (cytosol)
   Genes: SMW_RS17205

10. hexadecanoyl-ACP[acyl-carrier-protein] transferase, EC 2.3.1.180
   CoA + Palmitoyl-ACP (n-C16:0ACP) <-> acyl carrier protein + Palmitoyl-CoA (n-C16:0CoA)  (cytosol)
   Genes: SMW_RS17205

11. stearyl-ACP[acyl-carrier-protein] transferase, EC 2.3.1.180
   CoA + Octadecanoyl-ACP (n-C18:0ACP) <-> acyl carrier protein + Stearoyl-CoA (n-C18:0CoA)  (cytosol)
   Genes: SMW_RS17205

12. tetradecanoyl-ACP[acyl-carrier-protein] transferase, EC 2.3.1.180
   CoA + Myristoyl-ACP (n-C14:0ACP) <-> acyl carrier protein + Tetradecanoyl-CoA (n-C14:0CoA)  (cytosol)
   Genes: SMW_RS17205

13. myristoyl-1-acylglycerol-3-phosphate O-acyltransferase, EC 2.3.1.51
   1-tetradecanoyl-sn-glycerol 3-phosphate + Tetradecanoyl-CoA (n-C14:0CoA) -> CoA + 1,2-ditetradecanoyl-sn-glycerol 3-phosphate  (cytosol)
   Genes: SMW_RS16310

14. CDP-diacylglycerol synthetase (n-C14:0), EC 2.7.7.41
   CTP + H+ + 1,2-ditetradecanoyl-sn-glycerol 3-phosphate -> CDP-1,2-ditetradecanoylglycerol + Diphosphate  (cytosol)
   Genes: SMW_RS15315

15. Phosphatidylglycerol synthase (n-C14:0), EC 2.7.8.5
   CDP-1,2-ditetradecanoylglycerol + Glycerol 3-phosphate -> CMP + H+ + Phosphatidylglycerophosphate (ditetradecanoyl, n-C14:0)  (cytosol)
   Genes: SMW_RS18855

16. stearoyl-1-acylglycerol-3-phosphate O-acyltransferase, EC 2.3.1.51
   1-octadecanoyl-sn-glycerol 3-phosphate + Stearoyl-CoA (n-C18:0CoA) -> CoA + 1,2-dioctadecanoyl-sn-glycerol 3-phosphate  (cytosol)
   Genes: SMW_RS16310

17. CDP-diacylglycerol synthetase (n-C18:0), EC 2.7.7.41
   CTP + H+ + 1,2-dioctadecanoyl-sn-glycerol 3-phosphate -> CDP-1,2-dioctadecanoylglycerol + Diphosphate  (cytosol)
   Genes: SMW_RS15315

18. Phosphatidylglycerol synthase (n-C18:0), EC 2.7.8.5
   CDP-1,2-dioctadecanoylglycerol + Glycerol 3-phosphate -> CMP + H+ + Phosphatidylglycerophosphate (dioctadecanoyl, n-C18:0)  (cytosol)
   Genes: SMW_RS18855

19. phosphatidylglycerol phosphate phosphatase (n-C18:0), EC 3.1.3.27
   H2O + Phosphatidylglycerophosphate (dioctadecanoyl, n-C18:0) -> Phosphatidylglycerol (dioctadecanoyl, n-C18:0) + phosphate  (cytosol)

20. stearoyl-cardiolipin synthase, EC 2.7.8.-
   2 Phosphatidylglycerol (dioctadecanoyl, n-C18:0) <-> cardiolipin (tetraoctadecanoyl, n-C18:0) + Glycerol  (cytosol)
   Genes: SMW_RS06560 or SMW_RS11325

21. myristoyl-cardiolipin synthase, EC 2.7.8.-
   2 Phosphatidylglycerol (ditetradecanoyl, n-C14:0) <-> cardiolipin (tetratetradecanoyl, n-C14:0) + Glycerol  (cytosol)
   Genes: SMW_RS11325 or SMW_RS06560

22. palmitoyl-cardiolipin synthase, EC 2.7.8.-
   2 Phosphatidylglycerol (dihexadecanoyl, n-C16:0) <-> cardiolipin (tetrahexadecanoyl, n-C16:0) + Glycerol  (cytosol)
   Genes: SMW_RS11325 or SMW_RS06560

23. anteisopentadecanoyl-cardiolipin synthase, EC 2.7.8.-
   2 Phosphatidylglycerol (12-methyl-tetradecanoyl, anteiso-C15) <-> cardiolipin (12-methyl-tetradecanoyl, anteiso-C15) + Glycerol  (cytosol)
   Genes: SMW_RS11325 or SMW_RS06560

24. anteisoheptadecanoyl-cardiolipin synthase, EC 2.7.8.-
   2 Phosphatidylglycerol (14-methyl-hexadecanoyl, anteiso-C17) <-> cardiolipin (14-methyl-hexadecanoyl, anteiso-C17) + Glycerol  (cytosol)
   Genes: SMW_RS11325 or SMW_RS06560

25. isotetradecanoyl-cardiolipin synthase, EC 2.7.8.-
   2 Phosphatidylglycerol (12-methyltridecanoyl, iso-C14) <-> cardiolipin (12-methyl-tridecanoyl, iso-C14) + Glycerol  (cytosol)
   Genes: SMW_RS11325 or SMW_RS06560

26. isopentadecanoyl-cardiolipin synthase, EC 2.7.8.-
   2 Phosphatidylglycerol (13-methyltetradecanoyl, iso-C15) <-> cardiolipin (13-methyl-tetradecanoyl, iso-C15) + Glycerol  (cytosol)
   Genes: SMW_RS06560 or SMW_RS11325

27. isohexadecanoyl-cardiolipin synthase, EC 2.7.8.-
   2 Phosphatidylglycerol (14-methylpentadecanoyl, iso-C16) <-> cardiolipin (14-methyl-pentadecanoyl, iso-C16) + Glycerol  (cytosol)
   Genes: SMW_RS11325 or SMW_RS06560

28. isoheptadecanoyl-cardiolipin synthase, EC 2.7.8.-
   2 Phosphatidylglycerol (15-methyl-hexadecanoyl, iso-C17) <-> cardiolipin (15-methyl-hexadecanoyl, iso-C17) + Glycerol  (cytosol)
   Genes: SMW_RS06560 or SMW_RS11325

29. Glycerol dehydrogenase, EC 1.1.1.6
   Glycerol + NAD+ -> glycerone + H+ + NADH  (cytosol)
   Genes: SMW_RS07790 or SMW_RS18830 or SMW_RS10130

30. Glycerol Kinase, EC 2.7.1.30
   ATP + Glycerol -> ADP + Glycerol 3-phosphate + H+  (cytosol)
   Genes: SMW_RS12830

31. glycerol-3-phosphate acyltransferase (C12:0), EC 2.3.1.15
   Dodecanoyl-ACP (n-C12:0ACP) + Glycerol 3-phosphate -> 1-acyl-sn-glycerol 3-phosphate(2-) + acyl carrier protein  (cytosol)
   Genes: SMW_RS18695 and SMW_RS11480

32. 1-tetradecanoyl-sn-glycerol 3-phosphate O-acyltransferase (n-C12:0), EC 2.3.1.51
   1-acyl-sn-glycerol 3-phosphate(2-) + Dodecanoyl-ACP (n-C12:0ACP) -> acyl carrier protein + 1,2-didodecanoyl-sn-glycerol 3-phosphate  (cytosol)
   Genes: SMW_RS16310

33. CDP-diacylglycerol synthetase (n-C12:0), EC 2.7.7.41
   CTP + H+ + 1,2-didodecanoyl-sn-glycerol 3-phosphate -> CDP-1,2-didodecanoylglycerol + Diphosphate  (cytosol)
   Genes: SMW_RS15315

34. Phosphatidylglycerol synthase (n-C12:0), EC 2.7.8.5
   CDP-1,2-didodecanoylglycerol + Glycerol 3-phosphate -> CMP + H+ + Phosphatidylglycerophosphate (didodecanoyl, n-C12:0)  (cytosol)
   Genes: SMW_RS18855

35. Lysophospholipase L1 (2-acylglycerophosphotidate, n-C12:0), EC 3.1.1.5
   1-acyl-sn-glycerol 3-phosphate(2-) + H2O -> laurate + Glycerol 3-phosphate + H+  (cytosol)
   Genes: SMW_RS04710

36. glycerol-3-phosphate acyltransferase (C14:0), EC 2.3.1.15
   Glycerol 3-phosphate + Myristoyl-ACP (n-C14:0ACP) -> 1-tetradecanoyl-sn-glycerol 3-phosphate + acyl carrier protein  (cytosol)
   Genes: SMW_RS11480 and SMW_RS18695

37. 1-tetradecanoyl-sn-glycerol 3-phosphate O-acyltransferase (n-C14:0), EC 2.3.1.51
   1-tetradecanoyl-sn-glycerol 3-phosphate + Myristoyl-ACP (n-C14:0ACP) -> acyl carrier protein + 1,2-ditetradecanoyl-sn-glycerol 3-phosphate  (cytosol)
   Genes: SMW_RS16310

38. Lysophospholipase L1 (2-acylglycerophosphotidate, n-C14:0), EC 3.1.1.5
   1-tetradecanoyl-sn-glycerol 3-phosphate + H2O -> Glycerol 3-phosphate + H+ + tetradecanoate (n-C14:0)  (cytosol)
   Genes: SMW_RS04710

39. glycerol-3-phosphate acyltransferase (C14:1), EC 2.3.1.15
   Glycerol 3-phosphate + cis-tetradec-7-enoyl-[acyl-carrier protein] (n-C14:1) -> 1-tetradec-7-enoyl-sn-glycerol 3-phosphate + acyl carrier protein  (cytosol)
   Genes: SMW_RS18695 and SMW_RS11480

40. 1-tetradec-7-enoyl-sn-glycerol 3-phosphate O-acyltransferase (n-C14:1), EC 2.3.1.51
   1-tetradec-7-enoyl-sn-glycerol 3-phosphate + cis-tetradec-7-enoyl-[acyl-carrier protein] (n-C14:1) -> acyl carrier protein + 1,2-ditetradec-7-enoyl-sn-glycerol 3-phosphate  (cytosol)
   Genes: SMW_RS16310

41. CDP-diacylglycerol synthetase (n-C14:1), EC 2.7.7.41
   CTP + H+ + 1,2-ditetradec-7-enoyl-sn-glycerol 3-phosphate -> CDP-1,2-ditetradec-7-enoylglycerol + Diphosphate  (cytosol)
   Genes: SMW_RS15315

42. Phosphatidylglycerol synthase (n-C14:1), EC 2.7.8.5
   CDP-1,2-ditetradec-7-enoylglycerol + Glycerol 3-phosphate -> CMP + H+ + Phosphatidylglycerophosphate (ditetradec-7-enoyl, n-C14:1)  (cytosol)
   Genes: SMW_RS18855

43. Lysophospholipase L1 (2-acylglycerophosphotidate, n-C14:1), EC 3.1.1.5
   1-tetradec-7-enoyl-sn-glycerol 3-phosphate + H2O -> Glycerol 3-phosphate + H+ + tetradecenoate (n-C14:1)  (cytosol)
   Genes: SMW_RS04710

44. glycerol-3-phosphate acyltransferase (C16:0), EC 2.3.1.15
   Glycerol 3-phosphate + Palmitoyl-ACP (n-C16:0ACP) -> 1-hexadecanoyl-sn-glycerol 3-phosphate + acyl carrier protein  (cytosol)
   Genes: SMW_RS11480 and SMW_RS18695

45. palmitoyl-1-acylglycerol-3-phosphate O-acyltransferase, EC 2.3.1.51
   1-hexadecanoyl-sn-glycerol 3-phosphate + Palmitoyl-CoA (n-C16:0CoA) -> CoA + 1,2-dihexadecanoyl-sn-glycerol 3-phosphate  (cytosol)
   Genes: SMW_RS16310

46. CDP-diacylglycerol synthetase (n-C16:0), EC 2.7.7.41
   CTP + H+ + 1,2-dihexadecanoyl-sn-glycerol 3-phosphate -> CDP-1,2-dihexadecanoylglycerol + Diphosphate  (cytosol)
   Genes: SMW_RS15315

47. Phosphatidylglycerol synthase (n-C16:0), EC 2.7.8.5
   CDP-1,2-dihexadecanoylglycerol + Glycerol 3-phosphate -> CMP + H+ + Phosphatidylglycerophosphate (dihexadecanoyl, n-C16:0)  (cytosol)
   Genes: SMW_RS18855

48. 1-hexadecanoyl-sn-glycerol 3-phosphate O-acyltransferase (n-C16:0), EC 2.3.1.51
   1-hexadecanoyl-sn-glycerol 3-phosphate + Palmitoyl-ACP (n-C16:0ACP) -> acyl carrier protein + 1,2-dihexadecanoyl-sn-glycerol 3-phosphate  (cytosol)
   Genes: SMW_RS16310

49. Lysophospholipase L1 (2-acylglycerophosphotidate, n-C16:0), EC 3.1.1.5
   1-hexadecanoyl-sn-glycerol 3-phosphate + H2O -> Glycerol 3-phosphate + H+ + Hexadecanoate (n-C16:0)  (cytosol)
   Genes: SMW_RS04710

50. glycerol-3-phosphate acyltransferase (C16:1), EC 2.3.1.15
   Glycerol 3-phosphate + cis-hexadec-9-enoyl-[acyl-carrier protein] (n-C16:1) -> 1-hexadec-9-enoyl-sn-glycerol 3-phosphate + acyl carrier protein  (cytosol)
   Genes: SMW_RS11480 and SMW_RS18695

51. 1-hexadec-7-enoyl-sn-glycerol 3-phosphate O-acyltransferase (n-C16:1), EC 2.3.1.51
   1-hexadec-9-enoyl-sn-glycerol 3-phosphate + cis-hexadec-9-enoyl-[acyl-carrier protein] (n-C16:1) -> acyl carrier protein + 1,2-dihexadec-9-enoyl-sn-glycerol 3-phosphate  (cytosol)
   Genes: SMW_RS16310

52. CDP-diacylglycerol synthetase (n-C16:1), EC 2.7.7.41
   CTP + H+ + 1,2-dihexadec-9-enoyl-sn-glycerol 3-phosphate -> CDP-1,2-dihexadec-9-enoylglycerol + Diphosphate  (cytosol)
   Genes: SMW_RS15315

53. Phosphatidylglycerol synthase (n-C16:1), EC 2.7.8.5
   CDP-1,2-dihexadec-9-enoylglycerol + Glycerol 3-phosphate -> CMP + H+ + Phosphatidylglycerophosphate (dihexadec-9-enoyl, n-C16:1)  (cytosol)
   Genes: SMW_RS18855

54. Lysophospholipase L1 (2-acylglycerophosphotidate, n-C16:1), EC 3.1.1.5
   1-hexadec-9-enoyl-sn-glycerol 3-phosphate + H2O -> Glycerol 3-phosphate + H+ + Hexadecenoate (n-C16:1)  (cytosol)
   Genes: SMW_RS04710

55. glycerol-3-phosphate acyltransferase (C18:0), EC 2.3.1.15
   Glycerol 3-phosphate + Octadecanoyl-ACP (n-C18:0ACP) -> 1-octadecanoyl-sn-glycerol 3-phosphate + acyl carrier protein  (cytosol)
   Genes: SMW_RS11480 and SMW_RS18695

56. 1-octadecanoyl-sn-glycerol 3-phosphate O-acyltransferase (n-C18:0), EC 2.3.1.51
   1-octadecanoyl-sn-glycerol 3-phosphate + Octadecanoyl-ACP (n-C18:0ACP) -> acyl carrier protein + 1,2-dioctadecanoyl-sn-glycerol 3-phosphate  (cytosol)
   Genes: SMW_RS16310

57. Phosphatidate phosphatase (n-C18:0), EC 3.1.3.4
   H2O + 1,2-dioctadecanoyl-sn-glycerol 3-phosphate -> 1,2-Diacyl-sn-glycerol (dioctadecanoyl, n-C18:0) + phosphate  (cytosol)

58. diacylglycerol kinase (n-C18:0), EC 2.7.1.107
   1,2-Diacyl-sn-glycerol (dioctadecanoyl, n-C18:0) + ATP -> ADP + H+ + 1,2-dioctadecanoyl-sn-glycerol 3-phosphate  (cytosol)
   Genes: SMW_RS14920

59. Lysophospholipase L1 (2-acylglycerophosphotidate, n-C18:0), EC 3.1.1.5
   1-octadecanoyl-sn-glycerol 3-phosphate + H2O -> Glycerol 3-phosphate + H+ + octadecanoate (n-C18:0)  (cytosol)
   Genes: SMW_RS04710

60. glycerol-3-phosphate acyltransferase (C18:1), EC 2.3.1.15
   Glycerol 3-phosphate + cis-octadec-11-enoyl-[acyl-carrier protein] (n-C18:1) -> 1-octadec-11-enoyl-sn-glycerol 3-phosphate + acyl carrier protein  (cytosol)
   Genes: SMW_RS18695 and SMW_RS11480

61. 1-octadec-7-enoyl-sn-glycerol 3-phosphate O-acyltransferase (n-C18:1), EC 2.3.1.51
   1-octadec-11-enoyl-sn-glycerol 3-phosphate + cis-octadec-11-enoyl-[acyl-carrier protein] (n-C18:1) -> acyl carrier protein + 1,2-dioctadec-11-enoyl-sn-glycerol 3-phosphate  (cytosol)
   Genes: SMW_RS16310

62. CDP-diacylglycerol synthetase (n-C18:1), EC 2.7.7.41
   CTP + H+ + 1,2-dioctadec-11-enoyl-sn-glycerol 3-phosphate -> CDP-1,2-dioctadec-11-enoylglycerol + Diphosphate  (cytosol)
   Genes: SMW_RS15315

63. Phosphatidylglycerol synthase (n-C18:1), EC 2.7.8.5
   CDP-1,2-dioctadec-11-enoylglycerol + Glycerol 3-phosphate -> CMP + H+ + Phosphatidylglycerophosphate (dioctadec-11-enoyl, n-C18:1)  (cytosol)
   Genes: SMW_RS18855

64. Lysophospholipase L1 (2-acylglycerophosphotidate, n-C18:1), EC 3.1.1.5
   1-octadec-11-enoyl-sn-glycerol 3-phosphate + H2O -> Glycerol 3-phosphate + H+ + octadecenoate (n-C18:1)  (cytosol)
   Genes: SMW_RS04710

65. anteisopentadecanoyl-glycerol-3-phosphate O-acyltransferase, EC 2.3.1.15
   fa4coa,Anteiso-C15:0 CoA Anteisopentadecanoyl-CoA + Glycerol 3-phosphate + H+ -> 1-anteisopentadecanoyl-sn-glycerol 3-phosphate (12-methyl-tetradecanoyl, anteiso-C15) + CoA  (cytosol)
   Genes: SMW_RS11480 and SMW_RS18695

66. anteisopentadecanoyl-1-acylglycerol-3-phosphate O-acyltransferase, EC 2.3.1.51
   1-anteisopentadecanoyl-sn-glycerol 3-phosphate (12-methyl-tetradecanoyl, anteiso-C15) + fa4coa,Anteiso-C15:0 CoA Anteisopentadecanoyl-CoA -> CoA + H+ + 1,2-dianteisopentadecanoyl-sn-glycerol 3-phosphate (12-methyl-tetradecanoyl, anteiso-C15)  (cytosol)
   Genes: SMW_RS16310

67. anteisopentadecanoyl-phosphatidate cytidylyltransferase, EC 2.7.7.41
   CTP + H+ + 1,2-dianteisopentadecanoyl-sn-glycerol 3-phosphate (12-methyl-tetradecanoyl, anteiso-C15) -> CDP-1,2-dianteisopentadecanoylglycerol (12-methyl-tetradecanoyl, anteiso-C15) + Diphosphate  (cytosol)
   Genes: SMW_RS15315

68. anteisopentadecanoyl-CDPdiacylglycerolsn-glycerol-3-phosphate 3-phosphatidyltransferase, EC 2.7.8.5
   CDP-1,2-dianteisopentadecanoylglycerol (12-methyl-tetradecanoyl, anteiso-C15) + Glycerol 3-phosphate -> CMP + H+ + Phosphatidylglycerophosphate (12-methyl-tetradecanoyl, anteiso-C15)  (cytosol)
   Genes: SMW_RS18855

69. anteisoheptadecanoyl-glycerol-3-phosphate O-acyltransferase, EC 2.3.1.15
   fa12coa,Anteiso-C17:0 CoA Anteisoheptadecanoyl-CoA + Glycerol 3-phosphate -> 1-anteisoheptadecanoyl-sn-glycerol 3-phosphate (14-methyl-hexadecanoyl, anteiso-C17) + CoA  (cytosol)
   Genes: SMW_RS11480 and SMW_RS18695

70. anteisoheptadecanoyl-1-acylglycerol-3-phosphate O-acyltransferase, EC 2.3.1.51
   1-anteisoheptadecanoyl-sn-glycerol 3-phosphate (14-methyl-hexadecanoyl, anteiso-C17) + fa12coa,Anteiso-C17:0 CoA Anteisoheptadecanoyl-CoA -> CoA + 1,2-dianteisoheptadecanoyl-sn-glycerol 3-phosphate (14-methyl-hexadecanoyl, anteiso-C17)  (cytosol)
   Genes: SMW_RS16310

71. anteisoheptadecanoyl-phosphatidate cytidylyltransferase, EC 2.7.7.41
   CTP + H+ + 1,2-dianteisoheptadecanoyl-sn-glycerol 3-phosphate (14-methyl-hexadecanoyl, anteiso-C17) -> CDP-1,2-dianteisoheptadecanoylglycerol (14-methyl-hexadecanoyl, anteiso-C17) + Diphosphate  (cytosol)
   Genes: SMW_RS15315

72. anteisoheptadecanoyl-CDPdiacylglycerolsn-glycerol-3-phosphate 3-phosphatidyltransferase, EC 2.7.8.5
   CDP-1,2-dianteisoheptadecanoylglycerol (14-methyl-hexadecanoyl, anteiso-C17) + Glycerol 3-phosphate -> CMP + H+ + Phosphatidylglycerophosphate (14-methyl-hexadecanoyl, anteiso-C17)  (cytosol)
   Genes: SMW_RS18855

73. anteisoheptadecanoyl-Phosphatidylglycerophosphate phosphohydrolase, EC 3.1.3.27
   H2O + Phosphatidylglycerophosphate (14-methyl-hexadecanoyl, anteiso-C17) -> Phosphatidylglycerol (14-methyl-hexadecanoyl, anteiso-C17) + phosphate  (cytosol)

74. anteisoheptadecanoyl-CDPdiacylglycerol-serine O-phosphatidyltransferase, EC 2.7.8.8
   CDP-1,2-dianteisoheptadecanoylglycerol (14-methyl-hexadecanoyl, anteiso-C17) + L-serine -> CMP + H+ + Phosphatidylserine (14-methyl-hexadecanoyl, anteiso-C17)  (cytosol)

75. anteisoheptadecanoyl-phosphatidylserine decarboxylase, EC 4.1.1.65
   H+ + Phosphatidylserine (14-methyl-hexadecanoyl, anteiso-C17) -> CO2 + Phosphatidylethanolamine (14-methyl-hexadecanoyl, anteiso-C17)  (cytosol)

76. anteisoheptadecanoyl-phosphatidic acid phosphatase, EC 3.1.3.4
   H2O + 1,2-dianteisoheptadecanoyl-sn-glycerol 3-phosphate (14-methyl-hexadecanoyl, anteiso-C17) -> 1,2-Dianteisoheptadecanoyl-sn-glycerol + phosphate  (cytosol)

77. anteisoheptadecanoyl-UDP-glucosyltransferase (monoglucosyl)
   1,2-Dianteisoheptadecanoyl-sn-glycerol + UDPglucose <-> H+ + Monoglucosyl-1,2 dianteisoheptadecanoylglycerol + UDP  (cytosol)

78. anteisoheptadecanoyl-UDP-glucosyltransferase (diglucosyl)
   Monoglucosyl-1,2 dianteisoheptadecanoylglycerol + UDPglucose <-> Diglucosyl-1,2 dianteisoheptadecanoylglycerol + H+ + UDP  (cytosol)

79. anteisoheptadecanoyl-Diacylglycerol kinase, EC 2.7.1.107
   1,2-Dianteisoheptadecanoyl-sn-glycerol + ATP -> ADP + H+ + 1,2-dianteisoheptadecanoyl-sn-glycerol 3-phosphate (14-methyl-hexadecanoyl, anteiso-C17)  (cytosol)
   Genes: SMW_RS14920

80. isotetradecanoyl-glycerol-3-phosphate O-acyltransferase, EC 2.3.1.15
   Glycerol 3-phosphate + H+ + fa1coa,Iso-C14:0 CoA Isotetradecanoyl-CoA -> 1-isotetradecanoyl-sn-glycerol 3-phosphate (12-methyl-tridecanoyl, iso-C14) + CoA  (cytosol)
   Genes: SMW_RS18695 and SMW_RS11480

81. isotetradecanoyl-1-acylglycerol-3-phosphate O-acyltransferase, EC 2.3.1.51
   1-isotetradecanoyl-sn-glycerol 3-phosphate (12-methyl-tridecanoyl, iso-C14) + fa1coa,Iso-C14:0 CoA Isotetradecanoyl-CoA -> CoA + H+ + 1,2-diisotetradecanoyl-sn-glycerol 3-phosphate (12-methyl-tridecanoyl, iso-C14)  (cytosol)
   Genes: SMW_RS16310

82. isotetradecanoyl-phosphatidate cytidylyltransferase, EC 2.7.7.41
   CTP + H+ + 1,2-diisotetradecanoyl-sn-glycerol 3-phosphate (12-methyl-tridecanoyl, iso-C14) -> CDP-1,2-diisotetradecanoylglycerol (12-methyl-tridecanoyl, iso-C14) + Diphosphate  (cytosol)
   Genes: SMW_RS15315

83. isotetradecanoyl-CDPdiacylglycerolsn-glycerol-3-phosphate 3-phosphatidyltransferase, EC 2.7.8.5
   CDP-1,2-diisotetradecanoylglycerol (12-methyl-tridecanoyl, iso-C14) + Glycerol 3-phosphate -> CMP + H+ + Phosphatidylglycerophosphate (12-methyltridecanoyl, iso-C14)  (cytosol)
   Genes: SMW_RS18855

84. isopentadecanoyl-glycerol-3-phosphate O-acyltransferase, EC 2.3.1.15
   Glycerol 3-phosphate + H+ + fa3coa,Iso-C15:0 CoA Isopentadecanoyl-CoA -> 1-isopentadecanoyl-sn-glycerol 3-phosphate (13-methyl-tetradecanoyl, iso-C15) + CoA  (cytosol)
   Genes: SMW_RS11480 and SMW_RS18695

85. isopentadecanoyl-1-acylglycerol-3-phosphate O-acyltransferase, EC 2.3.1.51
   1-isopentadecanoyl-sn-glycerol 3-phosphate (13-methyl-tetradecanoyl, iso-C15) + fa3coa,Iso-C15:0 CoA Isopentadecanoyl-CoA -> CoA + H+ + 1,2-diisopentadecanoyl-sn-glycerol 3-phosphate (13-methyl-tetradecanoyl, iso-C15)  (cytosol)
   Genes: SMW_RS16310

86. isopentadecanoyl-phosphatidate cytidylyltransferase, EC 2.7.7.41
   CTP + H+ + 1,2-diisopentadecanoyl-sn-glycerol 3-phosphate (13-methyl-tetradecanoyl, iso-C15) -> CDP-1,2-diisopentadecanoylglycerol (13-methyl-tetradecanoyl, iso-C15) + Diphosphate  (cytosol)
   Genes: SMW_RS15315

87. isopentadecanoyl-CDPdiacylglycerolsn-glycerol-3-phosphate 3-phosphatidyltransferase, EC 2.7.8.5
   CDP-1,2-diisopentadecanoylglycerol (13-methyl-tetradecanoyl, iso-C15) + Glycerol 3-phosphate -> CMP + H+ + Phosphatidylglycerophosphate (13-methyltetradecanoyl, iso-C15)  (cytosol)
   Genes: SMW_RS18855

88. isohexadecanoyl-glycerol-3-phosphate O-acyltransferase, EC 2.3.1.15
   Glycerol 3-phosphate + H+ + fa6coa,Iso-C16:0 CoA Isohexadecanoyl-CoA -> 1-isohexadecanoyl-sn-glycerol 3-phosphate (14-methyl-pentadecanoyl, iso-C16) + CoA  (cytosol)
   Genes: SMW_RS11480 and SMW_RS18695

89. isohexadecanoyl-1-acylglycerol-3-phosphate O-acyltransferase, EC 2.3.1.51
   1-isohexadecanoyl-sn-glycerol 3-phosphate (14-methyl-pentadecanoyl, iso-C16) + fa6coa,Iso-C16:0 CoA Isohexadecanoyl-CoA -> CoA + H+ + 1,2-diisohexadecanoyl-sn-glycerol 3-phosphate (14-methyl-pentadecanoyl, iso-C16)  (cytosol)
   Genes: SMW_RS16310

90. isohexadecanoyl-phosphatidate cytidylyltransferase, EC 2.7.7.41
   CTP + H+ + 1,2-diisohexadecanoyl-sn-glycerol 3-phosphate (14-methyl-pentadecanoyl, iso-C16) -> CDP-1,2-diisohexadecanoylglycerol (14-methyl-pentadecanoyl, iso-C16) + Diphosphate  (cytosol)
   Genes: SMW_RS15315

91. isohexadecanoyl-CDPdiacylglycerolsn-glycerol-3-phosphate 3-phosphatidyltransferase, EC 2.7.8.5
   CDP-1,2-diisohexadecanoylglycerol (14-methyl-pentadecanoyl, iso-C16) + Glycerol 3-phosphate -> CMP + H+ + Phosphatidylglycerophosphate (14-methylpentadecanoyl, iso-C16)  (cytosol)
   Genes: SMW_RS18855

92. isoheptadecanoyl-glycerol-3-phosphate O-acyltransferase, EC 2.3.1.15
   Glycerol 3-phosphate + fa11coa, Iso-C17:0 CoA Isoheptadecanoyl-CoA -> 1-isoheptadecanoyl-sn-glycerol 3-phosphate (15-methyl-hexadecanoyl, iso-C17) + CoA  (cytosol)
   Genes: SMW_RS11480 and SMW_RS18695

93. isoheptadecanoyl-1-acylglycerol-3-phosphate O-acyltransferase, EC 2.3.1.51
   1-isoheptadecanoyl-sn-glycerol 3-phosphate (15-methyl-hexadecanoyl, iso-C17) + fa11coa, Iso-C17:0 CoA Isoheptadecanoyl-CoA -> CoA + 1,2-diisoheptadecanoyl-sn-glycerol 3-phosphate (15-methyl-hexadecanoyl, iso-C17)  (cytosol)
   Genes: SMW_RS16310

94. isoheptadecanoyl-phosphatidate cytidylyltransferase, EC 2.7.7.41
   CTP + H+ + 1,2-diisoheptadecanoyl-sn-glycerol 3-phosphate (15-methyl-hexadecanoyl, iso-C17) -> CDP-1,2-diisoheptadecanoylglycerol (15-methyl-hexadecanoyl, iso-C17) + Diphosphate  (cytosol)
   Genes: SMW_RS15315

95. isoheptadecanoyl-CDPdiacylglycerolsn-glycerol-3-phosphate 3-phosphatidyltransferase, EC 2.7.8.5
   CDP-1,2-diisoheptadecanoylglycerol (15-methyl-hexadecanoyl, iso-C17) + Glycerol 3-phosphate -> CMP + H+ + Phosphatidylglycerophosphate (15-methyl-hexadecanoyl, iso-C17)  (cytosol)
   Genes: SMW_RS18855

96. isoheptadecanoyl-Phosphatidylglycerophosphate phosphohydrolase, EC 3.1.3.27
   H2O + Phosphatidylglycerophosphate (15-methyl-hexadecanoyl, iso-C17) -> Phosphatidylglycerol (15-methyl-hexadecanoyl, iso-C17) + phosphate  (cytosol)

97. isoheptadecanoyl-CDPdiacylglycerol-serine O-phosphatidyltransferase, EC 2.7.8.8
   CDP-1,2-diisoheptadecanoylglycerol (15-methyl-hexadecanoyl, iso-C17) + L-serine -> CMP + H+ + Phosphatidylserine (15-methyl-hexadecanoyl, iso-C17)  (cytosol)

98. isoheptadecanoyl-phosphatidylserine decarboxylase, EC 4.1.1.65
   H+ + Phosphatidylserine (15-methyl-hexadecanoyl, iso-C17) -> CO2 + Phosphatidylethanolamine (15-methyl-hexadecanoyl, iso-C17)  (cytosol)

99. isoheptadecanoyl-phosphatidic acid phosphatase, EC 3.1.3.4
   H2O + 1,2-diisoheptadecanoyl-sn-glycerol 3-phosphate (15-methyl-hexadecanoyl, iso-C17) -> 1,2-Diisoheptadecanoyl-sn-glycerol + phosphate  (cytosol)

100. isoheptadecanoyl-Diacylglycerol kinase, EC 2.7.1.107
   1,2-Diisoheptadecanoyl-sn-glycerol + ATP -> ADP + H+ + 1,2-diisoheptadecanoyl-sn-glycerol 3-phosphate (15-methyl-hexadecanoyl, iso-C17)  (cytosol)
   Genes: SMW_RS14920

101. glycerol-3-phosphate cytidylyltransferase, EC 2.7.7.39
   CTP + Glycerol 3-phosphate + H+ -> CDPglycerol + Diphosphate  (cytosol)
   Genes: SMW_RS09235

102. Glycerol-3-Phosphate Dehydrogenase (NAD), EC 1.1.1.94
   Glycerol 3-phosphate + NAD+ <-> Dihydroxyacetone phosphate + H+ + NADH  (cytosol)
   Genes: SMW_RS11980

103. Alkaline Phosphatase, EC 3.1.3.1
   Dihydroxyacetone phosphate + H2O -> glycerone + phosphate  (cytosol)
   Genes: SMW_RS18030

104. glycerol-3-phosphate dehydrogenase (NADP), EC 1.1.1.94
   Glycerol 3-phosphate + NADP+ -> Dihydroxyacetone phosphate + H+ + NADPH  (cytosol)
   Genes: SMW_RS11980

105. glycerol 3 phosphate oxidase, EC 1.1.3.21
   Glycerol 3-phosphate + O2 -> Dihydroxyacetone phosphate + Hydrogen peroxide  (cytosol)
   Genes: SMW_RS12825

106. Phosphatidylserine syntase (n-C18:0), EC 2.7.8.8
   CDP-1,2-dioctadecanoylglycerol + L-serine -> CMP + H+ + phosphatidylserine (dioctadecanoyl, n-C18:0)  (cytosol)

107. Phosphatidylserine decarboxylase (n-C18:0), EC 4.1.1.65
   H+ + phosphatidylserine (dioctadecanoyl, n-C18:0) -> CO2 + phosphatidylethanolamine (dioctadecanoyl, n-C18:0)  (cytosol)

108. diacylglycerol kinase (n-C12:0), EC 2.7.1.107
   1,2-Diacyl-sn-glycerol (didodecanoyl, n-C12:0) + ATP -> ADP + H+ + 1,2-didodecanoyl-sn-glycerol 3-phosphate  (cytosol)
   Genes: SMW_RS14920

109. diacylglycerol kinase (n-C14:0), EC 2.7.1.107
   1,2-Diacyl-sn-glycerol (ditetradecanoyl, n-C14:0) + ATP -> ADP + H+ + 1,2-ditetradecanoyl-sn-glycerol 3-phosphate  (cytosol)
   Genes: SMW_RS14920

110. diacylglycerol kinase (n-C14:1), EC 2.7.1.107
   1,2-Diacyl-sn-glycerol (ditetradec-7-enoyl, n-C14:1) + ATP -> ADP + H+ + 1,2-ditetradec-7-enoyl-sn-glycerol 3-phosphate  (cytosol)
   Genes: SMW_RS14920

111. diacylglycerol kinase (n-C16:0), EC 2.7.1.107
   1,2-Diacyl-sn-glycerol (dihexadecanoyl, n-C16:0) + ATP -> ADP + H+ + 1,2-dihexadecanoyl-sn-glycerol 3-phosphate  (cytosol)
   Genes: SMW_RS14920

112. diacylglycerol kinase (n-C16:1), EC 2.7.1.107
   1,2-Diacyl-sn-glycerol (dihexadec-9-enoyl, n-C16:1) + ATP -> ADP + H+ + 1,2-dihexadec-9-enoyl-sn-glycerol 3-phosphate  (cytosol)
   Genes: SMW_RS14920

113. diacylglycerol kinase (n-C18:1), EC 2.7.1.107
   1,2-Diacyl-sn-glycerol (dioctadec-11-enoyl, n-C18:1) + ATP -> ADP + H+ + 1,2-dioctadec-11-enoyl-sn-glycerol 3-phosphate  (cytosol)
   Genes: SMW_RS14920

114. Glycerophosphodiester Phosphodiesterase (Glycerophosphocholine), EC 3.1.4.2, 3.1.4.46
   sn-Glycero-3-phosphocholine + H2O -> Choline + Glycerol 3-phosphate + H+  (cytosol)
   Genes: SMW_RS12715 or SMW_RS07265 or SMW_RS14000

115. anteisopentadecanoyl-Diacylglycerol kinase, EC 2.7.1.107
   1,2-Dianteisopentadecanoyl-sn-glycerol + ATP -> ADP + H+ + 1,2-dianteisopentadecanoyl-sn-glycerol 3-phosphate (12-methyl-tetradecanoyl, anteiso-C15)  (cytosol)
   Genes: SMW_RS14920

116. isohexadecanoyl-Diacylglycerol kinase, EC 2.7.1.107
   1,2-Diisohexadecanoyl-sn-glycerol + ATP -> ADP + H+ + 1,2-diisohexadecanoyl-sn-glycerol 3-phosphate (14-methyl-pentadecanoyl, iso-C16)  (cytosol)
   Genes: SMW_RS14920

117. isopentadecanoyl-Diacylglycerol kinase, EC 2.7.1.107
   1,2-Diisopentadecanoyl-sn-glycerol + ATP -> ADP + H+ + 1,2-diisopentadecanoyl-sn-glycerol 3-phosphate (13-methyl-tetradecanoyl, iso-C15)  (cytosol)
   Genes: SMW_RS14920

118. isotetradecanoyl-Diacylglycerol kinase, EC 2.7.1.107
   1,2-Diisotetradecanoyl-sn-glycerol + ATP -> ADP + H+ + 1,2-diisotetradecanoyl-sn-glycerol 3-phosphate (12-methyl-tridecanoyl, iso-C14)  (cytosol)
   Genes: SMW_RS14920

119. Lysophospholipase L1 (2-acylglycerophosphoethanolamine, n-C12:0), EC 3.1.1.5
   1-Acyl-sn-glycero-3-phosphoethanolamine (n-C12:0) + H2O -> laurate + sn-Glycero-3-phosphoethanolamine + H+  (cytosol)
   Genes: SMW_RS04710

120. Glycerophosphodiester phosphodiesterase (Glycerophosphoethanolamine), EC 3.1.4.46
   sn-Glycero-3-phosphoethanolamine + H2O -> Ethanolamine + Glycerol 3-phosphate + H+  (cytosol)
   Genes: SMW_RS14000 or SMW_RS07265 or SMW_RS12715

121. Lysophospholipase L1 (2-acylglycerophosphoethanolamine, n-C14:0), EC 3.1.1.5
   1-Acyl-sn-glycero-3-phosphoethanolamine (n-C14:0) + H2O -> sn-Glycero-3-phosphoethanolamine + H+ + tetradecanoate (n-C14:0)  (cytosol)
   Genes: SMW_RS04710

122. Lysophospholipase L1 (2-acylglycerophosphoethanolamine, n-C14:1), EC 3.1.1.5
   1-Acyl-sn-glycero-3-phosphoethanolamine (n-C14:1) + H2O -> sn-Glycero-3-phosphoethanolamine + H+ + tetradecenoate (n-C14:1)  (cytosol)
   Genes: SMW_RS04710

123. Lysophospholipase L1 (2-acylglycerophosphoethanolamine, n-C16:0), EC 3.1.1.5
   1-Acyl-sn-glycero-3-phosphoethanolamine (n-C16:0) + H2O -> sn-Glycero-3-phosphoethanolamine + H+ + Hexadecanoate (n-C16:0)  (cytosol)
   Genes: SMW_RS04710

124. Lysophospholipase L1 (2-acylglycerophosphoethanolamine, n-C16:1), EC 3.1.1.5
   1-Acyl-sn-glycero-3-phosphoethanolamine (n-C16:1) + H2O -> sn-Glycero-3-phosphoethanolamine + H+ + Hexadecenoate (n-C16:1)  (cytosol)
   Genes: SMW_RS04710

125. Lysophospholipase L1 (2-acylglycerophosphoethanolamine, n-C18:0), EC 3.1.1.5
   1-Acyl-sn-glycero-3-phosphoethanolamine (n-C18:0) + H2O -> sn-Glycero-3-phosphoethanolamine + H+ + octadecanoate (n-C18:0)  (cytosol)
   Genes: SMW_RS04710

126. Lysophospholipase L1 (2-acylglycerophosphoethanolamine, n-C18:1), EC 3.1.1.5
   1-Acyl-sn-glycero-3-phosphoethanolamine (n-C18:1) + H2O -> sn-Glycero-3-phosphoethanolamine + H+ + octadecenoate (n-C18:1)  (cytosol)
   Genes: SMW_RS04710

127. Lysophospholipase L1 (2-acylglycerophosphoglycerol, n-C12:0), EC 3.1.1.5
   1-Acyl-sn-glycero-3-phosphoglycerol (n-C12:0) + H2O -> laurate + Glycerophosphoglycerol + H+  (cytosol)
   Genes: SMW_RS04710

128. Glycerophosphodiester phosphodiesterase (Glycerophosphoglycerol), EC 3.1.4.46
   Glycerophosphoglycerol + H2O -> Glycerol 3-phosphate + Glycerol + H+  (cytosol)
   Genes: SMW_RS07265 or SMW_RS12715 or SMW_RS14000

129. Lysophospholipase L1 (2-acylglycerophosphoglycerol, n-C14:0), EC 3.1.1.5
   1-Acyl-sn-glycero-3-phosphoglycerol (n-C14:0) + H2O -> Glycerophosphoglycerol + H+ + tetradecanoate (n-C14:0)  (cytosol)
   Genes: SMW_RS04710

130. Lysophospholipase L1 (2-acylglycerophosphoglycerol, n-C14:1), EC 3.1.1.5
   1-Acyl-sn-glycero-3-phosphoglycerol (n-C14:1) + H2O -> Glycerophosphoglycerol + H+ + tetradecenoate (n-C14:1)  (cytosol)
   Genes: SMW_RS04710

131. Lysophospholipase L1 (2-acylglycerophosphoglycerol, n-C16:0), EC 3.1.1.5
   1-Acyl-sn-glycero-3-phosphoglycerol (n-C16:0) + H2O -> Glycerophosphoglycerol + H+ + Hexadecanoate (n-C16:0)  (cytosol)
   Genes: SMW_RS04710

132. Lysophospholipase L1 (2-acylglycerophosphoglycerol, n-C16:1), EC 3.1.1.5
   1-Acyl-sn-glycero-3-phosphoglycerol (n-C16:1) + H2O -> Glycerophosphoglycerol + H+ + Hexadecenoate (n-C16:1)  (cytosol)
   Genes: SMW_RS04710

133. Lysophospholipase L1 (2-acylglycerophosphoglycerol, n-C18:0), EC 3.1.1.5
   1-Acyl-sn-glycero-3-phosphoglycerol (n-C18:0) + H2O -> Glycerophosphoglycerol + H+ + octadecanoate (n-C18:0)  (cytosol)
   Genes: SMW_RS04710

134. Lysophospholipase L1 (2-acylglycerophosphoglycerol, n-C18:1), EC 3.1.1.5
   1-Acyl-sn-glycero-3-phosphoglycerol (n-C18:1) + H2O -> Glycerophosphoglycerol + H+ + octadecenoate (n-C18:1)  (cytosol)
   Genes: SMW_RS04710

135. Lysophospholipase L2 (2-acylglycerophosphotidate, n-C12:0), EC 3.1.1.5
   2-dodecanoyl-sn-glycerol 3-phosphate + H2O -> laurate + Glycerol 3-phosphate + 2 H+  (cytosol)
   Genes: SMW_RS04710

136. Lysophospholipase L2 (2-acylglycerophosphotidate, n-C14:0), EC 3.1.1.5
   2-tetradecanoyl-sn-glycerol 3-phosphate + H2O -> Glycerol 3-phosphate + 2 H+ + tetradecanoate (n-C14:0)  (cytosol)
   Genes: SMW_RS04710

137. Lysophospholipase L2 (2-acylglycerophosphotidate, n-C14:1), EC 3.1.1.5
   2-tetradec-7-enoyl-sn-glycerol 3-phosphate + H2O -> Glycerol 3-phosphate + 2 H+ + tetradecenoate (n-C14:1)  (cytosol)
   Genes: SMW_RS04710

138. Lysophospholipase L2 (2-acylglycerophosphotidate, n-C16:0), EC 3.1.1.5
   2-hexadecanoyl-sn-glycerol 3-phosphate + H2O -> Glycerol 3-phosphate + 2 H+ + Hexadecanoate (n-C16:0)  (cytosol)
   Genes: SMW_RS04710

139. Lysophospholipase L2 (2-acylglycerophosphotidate, n-C16:1), EC 3.1.1.5
   2-hexadec-9-enoyl-sn-glycerol 3-phosphate + H2O -> Glycerol 3-phosphate + 2 H+ + Hexadecenoate (n-C16:1)  (cytosol)
   Genes: SMW_RS04710

140. Lysophospholipase L2 (2-acylglycerophosphotidate, n-C18:0), EC 3.1.1.5
   2-octadecanoyl-sn-glycerol 3-phosphate + H2O -> Glycerol 3-phosphate + 2 H+ + octadecanoate (n-C18:0)  (cytosol)
   Genes: SMW_RS04710

141. Lysophospholipase L2 (2-acylglycerophosphotidate, n-C18:1), EC 3.1.1.5
   2-octadec-11-enoyl-sn-glycerol 3-phosphate + H2O -> Glycerol 3-phosphate + 2 H+ + octadecenoate (n-C18:1)  (cytosol)
   Genes: SMW_RS04710

142. Lysophospholipase L2 (2-acylglycerophosphoethanolamine, n-C12:0), EC 3.1.1.5
   2-Acyl-sn-glycero-3-phosphoethanolamine (n-C12:0) + H2O -> laurate + sn-Glycero-3-phosphoethanolamine + H+  (cytosol)
   Genes: SMW_RS04710

143. Lysophospholipase L2 (2-acylglycerophosphoethanolamine, n-C14:0), EC 3.1.1.5
   2-Acyl-sn-glycero-3-phosphoethanolamine (n-C14:0) + H2O -> sn-Glycero-3-phosphoethanolamine + H+ + tetradecanoate (n-C14:0)  (cytosol)
   Genes: SMW_RS04710

144. Lysophospholipase L2 (2-acylglycerophosphoethanolamine, n-C14:1), EC 3.1.1.5
   2-Acyl-sn-glycero-3-phosphoethanolamine (n-C14:1) + H2O -> sn-Glycero-3-phosphoethanolamine + H+ + tetradecenoate (n-C14:1)  (cytosol)
   Genes: SMW_RS04710

145. Lysophospholipase L2 (2-acylglycerophosphoethanolamine, n-C16:0), EC 3.1.1.5
   2-Acyl-sn-glycero-3-phosphoethanolamine (n-C16:0) + H2O -> sn-Glycero-3-phosphoethanolamine + H+ + Hexadecanoate (n-C16:0)  (cytosol)
   Genes: SMW_RS04710

146. Lysophospholipase L2 (2-acylglycerophosphoethanolamine, n-C16:1), EC 3.1.1.5
   2-Acyl-sn-glycero-3-phosphoethanolamine (n-C16:1) + H2O -> sn-Glycero-3-phosphoethanolamine + H+ + Hexadecenoate (n-C16:1)  (cytosol)
   Genes: SMW_RS04710

147. Lysophospholipase L2 (2-acylglycerophosphoethanolamine, n-C18:0), EC 3.1.1.5
   2-Acyl-sn-glycero-3-phosphoethanolamine (n-C18:0) + H2O -> sn-Glycero-3-phosphoethanolamine + H+ + octadecanoate (n-C18:0)  (cytosol)
   Genes: SMW_RS04710

148. Lysophospholipase L2 (2-acylglycerophosphoethanolamine, n-C18:1), EC 3.1.1.5
   2-Acyl-sn-glycero-3-phosphoethanolamine (n-C18:1) + H2O -> sn-Glycero-3-phosphoethanolamine + H+ + octadecenoate (n-C18:1)  (cytosol)
   Genes: SMW_RS04710

149. Lysophospholipase L2 (2-acylglycerophosphoglycerol, n-C12:0), EC 3.1.1.5
   2-Acyl-sn-glycero-3-phosphoglycerol (n-C12:0) + H2O -> laurate + Glycerophosphoglycerol + H+  (cytosol)
   Genes: SMW_RS04710

150. Lysophospholipase L2 (2-acylglycerophosphoglycerol, n-C14:0), EC 3.1.1.5
   2-Acyl-sn-glycero-3-phosphoglycerol (n-C14:0) + H2O -> Glycerophosphoglycerol + H+ + tetradecanoate (n-C14:0)  (cytosol)
   Genes: SMW_RS04710

151. Lysophospholipase L2 (2-acylglycerophosphoglycerol, n-C14:1), EC 3.1.1.5
   2-Acyl-sn-glycero-3-phosphoglycerol (n-C14:1) + H2O -> Glycerophosphoglycerol + H+ + tetradecenoate (n-C14:1)  (cytosol)
   Genes: SMW_RS04710

152. Lysophospholipase L2 (2-acylglycerophosphoglycerol, n-C16:0), EC 3.1.1.5
   2-Acyl-sn-glycero-3-phosphoglycerol (n-C16:0) + H2O -> Glycerophosphoglycerol + H+ + Hexadecanoate (n-C16:0)  (cytosol)
   Genes: SMW_RS04710

153. Lysophospholipase L2 (2-acylglycerophosphoglycerol, n-C16:1), EC 3.1.1.5
   2-Acyl-sn-glycero-3-phosphoglycerol (n-C16:1) + H2O -> Glycerophosphoglycerol + H+ + Hexadecenoate (n-C16:1)  (cytosol)
   Genes: SMW_RS04710

154. Lysophospholipase L2 (2-acylglycerophosphoglycerol, n-C18:0), EC 3.1.1.5
   2-Acyl-sn-glycero-3-phosphoglycerol (n-C18:0) + H2O -> Glycerophosphoglycerol + H+ + octadecanoate (n-C18:0)  (cytosol)
   Genes: SMW_RS04710

155. Lysophospholipase L2 (2-acylglycerophosphoglycerol, n-C18:1), EC 3.1.1.5
   2-Acyl-sn-glycero-3-phosphoglycerol (n-C18:1) + H2O -> Glycerophosphoglycerol + H+ + octadecenoate (n-C18:1)  (cytosol)
   Genes: SMW_RS04710

Subsystem: Glycerophospholipid metabolism